A KEGG organism pathway
Organism: Enterobacter sp. SES19 (Prokaryotes > Bacteria > Enterobacteria > Enterobacter)
The steps and any description are KEGG's general ones. This genome's genes are matched to them by orthology.
Only part of this genome's gene assignments is listed here. (part 2 of 3)

[Reaction sequence 13]
(3) cis-Aconitate <=> Isocitrate. Isocitrate <=> cis-Aconitate + H2O (R01900, EC 4.2.1.3). Catalysed by aconitate hydratase A / 2-methylisocitrate dehydratase: acnA.
(4) Isocitrate <=> Glyoxylate. Isocitrate <=> Succinate + Glyoxylate (R00479, EC 4.1.3.1). Catalysed by isocitrate/methylisocitrate lyase: aceA (GXP72_01300).
(5) Acetyl-CoA + Glyoxylate <=> (S)-Malate. (S)-Malate + CoA <=> Acetyl-CoA + H2O + Glyoxylate (R00472, EC 2.3.3.9). Catalysed by malate synthase: aceB (GXP72_01295).
(6) (S)-Malate <=> Oxaloacetate. (S)-Malate + NAD+ <=> Oxaloacetate + NADH + H+ (R00342, EC 1.1.1.37). Catalysed by malate dehydrogenase: mdh (GXP72_20450).

[Reaction sequence 14 (genes listed for only part of it)]
(1) L-Valine <=> 3-Methyl-2-oxobutanoic acid. Reaction R01214 (ilvE), as in step 5 of reaction sequence 2.
(2) 3-Methyl-2-oxobutanoic acid <=> 2-Dehydropantoate. 5,10-Methylenetetrahydrofolate + 3-Methyl-2-oxobutanoic acid + H2O <=> Tetrahydrofolate + 2-Dehydropantoate (R01226, EC 2.1.2.11). Catalysed by 3-methyl-2-oxobutanoate hydroxymethyltransferase: panB (GXP72_03935).
(3) 2-Dehydropantoate <=> (R)-Pantoate. Reaction R02472.
(4) New starting compound: L-Aspartate <=> beta-Alanine. L-Aspartate <=> beta-Alanine + CO2 (R00489, EC 4.1.1.11). Catalysed by aspartate 1-decarboxylase: panD (GXP72_03925).
(5) (R)-Pantoate + beta-Alanine <=> Pantothenate. ATP + (R)-Pantoate + beta-Alanine <=> AMP + Diphosphate + Pantothenate (R02473, EC 6.3.2.1). Catalysed by pantoate--beta-alanine ligase: panC (GXP72_03930).

[Reaction sequence 15]
(1) 3-Methyl-2-oxobutanoic acid + Acetyl-CoA <=> alpha-Isopropylmalate. alpha-Isopropylmalate + CoA <=> Acetyl-CoA + 3-Methyl-2-oxobutanoic acid + H2O (R01213, EC 2.3.3.13). Catalysed by 2-isopropylmalate synthase: leuA (GXP72_03600), leuA (GXP72_17895).
(2) alpha-Isopropylmalate <=> (2R,3S)-3-Isopropylmalate. alpha-Isopropylmalate <=> 2-Isopropylmaleate + H2O (R03968, EC 4.2.1.33). Catalysed by 3-isopropylmalate/(R)-2-methylmalate dehydratase large subunit: leuC (GXP72_03590); 3-isopropylmalate/(R)-2-methylmalate dehydratase small subunit: leuD (GXP72_03585). Then: (2R,3S)-3-Isopropylmalate <=> 2-Isopropylmaleate + H2O (R04001, EC 4.2.1.33). Catalysed by 3-isopropylmalate/(R)-2-methylmalate dehydratase large subunit: leuC; 3-isopropylmalate/(R)-2-methylmalate dehydratase small subunit: leuD.
(3) (2R,3S)-3-Isopropylmalate => 4-Methyl-2-oxopentanoate. (2R,3S)-3-Isopropylmalate + NAD+ <=> (2S)-2-Isopropyl-3-oxosuccinate + NADH + H+ (R04426, EC 1.1.1.85). Catalysed by 3-isopropylmalate dehydrogenase: leuB (GXP72_03595). Then: 4-Methyl-2-oxopentanoate + CO2 <=> (2S)-2-Isopropyl-3-oxosuccinate (R01652). Non-enzymatic.

[Reaction sequence 16]
(1) Chorismate <=> Prephenate (R01715, EC 5.4.99.5). Catalysed by chorismate mutase / prephenate dehydratase: pheA (GXP72_17455); chorismate mutase / prephenate dehydrogenase: tyrA (GXP72_17465).
(2) Prephenate <=> Phenylpyruvate. Prephenate <=> Phenylpyruvate + H2O + CO2 (R01373, EC 4.2.1.51). Catalysed by chorismate mutase / prephenate dehydratase: pheA.
(3) Phenylpyruvate <=> L-Phenylalanine. L-Phenylalanine + 2-Oxoglutarate <=> Phenylpyruvate + L-Glutamate (R00694, EC 2.6.1.1, 2.6.1.57, 2.6.1.9). Catalysed by aspartate aminotransferase: aspC (GXP72_07660); histidinol-phosphate aminotransferase: hisC; aromatic-amino-acid transaminase: tyrB (GXP72_01640).

[Reaction sequence 17 (genes listed for only part of it)]
(1) Dimethylallyl diphosphate + Isopentenyl diphosphate <=> Geranyl diphosphate. Dimethylallyl diphosphate + Isopentenyl diphosphate <=> Diphosphate + Geranyl diphosphate (R01658, EC 2.5.1.1). Catalysed by farnesyl diphosphate synthase: ispA (GXP72_04915).
(2) Geranyl diphosphate + Isopentenyl diphosphate <=> trans,trans-Farnesyl diphosphate. Geranyl diphosphate + Isopentenyl diphosphate <=> Diphosphate + trans,trans-Farnesyl diphosphate (R02003, EC 2.5.1.10). Catalysed by farnesyl diphosphate synthase: ispA.
(3) trans,trans-Farnesyl diphosphate + Isopentenyl diphosphate <=> Geranylgeranyl diphosphate. Reaction R02061.

[Reaction sequence 18 (genes listed for only part of it)]
(1) L-Aspartate <=> 4-Phospho-L-aspartate. Reaction R00480 (lysC, thrA), as in step 1 of reaction sequence 11.
(2) 4-Phospho-L-aspartate <=> L-Aspartate 4-semialdehyde. Reaction R02291 (asd), as in step 2 of reaction sequence 11.
(3) L-Aspartate 4-semialdehyde <=> (2S,4S)-4-Hydroxy-2,3,4,5-tetrahydrodipicolinate. Reaction R10147.
(4) (2S,4S)-4-Hydroxy-2,3,4,5-tetrahydrodipicolinate <=> 2,3,4,5-Tetrahydrodipicolinate. 2,3,4,5-Tetrahydrodipicolinate + NAD+ + H2O <=> (2S,4S)-4-Hydroxy-2,3,4,5-tetrahydrodipicolinate + NADH + H+ (R04198, EC 1.17.1.8). Catalysed by 4-hydroxy-tetrahydrodipicolinate reductase: dapB (GXP72_03435). Alternatively: 2,3,4,5-Tetrahydrodipicolinate + NADP+ + H2O <=> (2S,4S)-4-Hydroxy-2,3,4,5-tetrahydrodipicolinate + NADPH + H+ (R04199, EC 1.17.1.8). Catalysed by 4-hydroxy-tetrahydrodipicolinate reductase: dapB.
(5) 2,3,4,5-Tetrahydrodipicolinate <=> LL-2,6-Diaminoheptanedioate. Reaction R07613.
(6) LL-2,6-Diaminoheptanedioate <=> meso-2,6-Diaminoheptanedioate (R02735, EC 5.1.1.7). Catalysed by diaminopimelate epimerase: dapF (GXP72_21895).
(7) meso-2,6-Diaminoheptanedioate <=> L-Lysine. meso-2,6-Diaminoheptanedioate <=> L-Lysine + CO2 (R00451, EC 4.1.1.20). Catalysed by diaminopimelate decarboxylase: lysA (GXP72_18585).

[Reaction sequence 19 (genes listed for only part of it)]
(1) Ammonia <=> L-Glutamine. ATP + L-Glutamate + Ammonia <=> ADP + Orthophosphate + L-Glutamine (R00253, EC 6.3.1.2). Catalysed by glutamine synthetase: glnA (GXP72_22450).
(2) L-Glutamine <=> Carbamoyl phosphate. 2 ATP + L-Glutamine + HCO3- + H2O <=> 2 ADP + Orthophosphate + L-Glutamate + Carbamoyl phosphate (R00575, EC 6.3.5.5). Catalysed by carbamoyl-phosphate synthase large subunit: carB (GXP72_03445); carbamoyl-phosphate synthase small subunit: carA (GXP72_03440).
(3) Carbamoyl phosphate <=> L-Citrulline. Carbamoyl phosphate + L-Ornithine <=> Orthophosphate + L-Citrulline (R01398, EC 2.1.3.3). Catalysed by ornithine carbamoyltransferase: argF (GXP72_02620), argF (GXP72_02675).
(4) L-Citrulline <=> N-(L-Arginino)succinate. ATP + L-Citrulline + L-Aspartate <=> AMP + Diphosphate + N-(L-Arginino)succinate (R01954, EC 6.3.4.5). Catalysed by argininosuccinate synthase: argG (GXP72_20155).
(5) N-(L-Arginino)succinate <=> L-Arginine. N-(L-Arginino)succinate <=> Fumarate + L-Arginine (R01086, EC 4.3.2.1). Catalysed by argininosuccinate lyase: argH (GXP72_22145).
(6) L-Arginine <=> CO2 + Ammonia. Reaction R13308.

[Reaction sequence 20 (genes listed for only part of it)]
(1) D-Glucose 1-phosphate <=> dTDP-glucose. dTTP + D-Glucose 1-phosphate <=> Diphosphate + dTDP-glucose (R02328, EC 2.7.7.24). Catalysed by glucose-1-phosphate thymidylyltransferase: rfbA (GXP72_15100).
(2) dTDP-glucose <=> dTDP-4-oxo-6-deoxy-D-glucose. dTDP-glucose <=> dTDP-4-oxo-6-deoxy-D-glucose + H2O (R06513, EC 4.2.1.46). Catalysed by dTDP-glucose 4,6-dehydratase: rfbB (GXP72_15105).
(3) dTDP-4-oxo-6-deoxy-D-glucose <=> dTDP-4-dehydro-beta-L-rhamnose. Reaction R06514.
(4) dTDP-4-dehydro-beta-L-rhamnose <=> dTDP-L-rhamnose. Reaction R02777.

[Further reactions]
* 3-Oxo-OPC8-CoA <=> OPC6-CoA. OPC6-CoA + Acetyl-CoA <=> CoA + 3-Oxo-OPC8-CoA (R07891, EC 2.3.1.16). Catalysed by acetyl-CoA acyltransferase: fadI (GXP72_16230), fadA (GXP72_21740).
* 3-Oxo-OPC6-CoA <=> OPC4-CoA. OPC4-CoA + Acetyl-CoA <=> CoA + 3-Oxo-OPC6-CoA (R07895, EC 2.3.1.16). Catalysed by acetyl-CoA acyltransferase: fadI, fadA.
* 3-Oxo-OPC4-CoA <=> (+)-7-Isojasmonic acid CoA. (+)-7-Isojasmonic acid CoA + Acetyl-CoA <=> CoA + 3-Oxo-OPC4-CoA (R07899, EC 2.3.1.16). Catalysed by acetyl-CoA acyltransferase: fadI, fadA.
* Acetyl-CoA <=> Acetoacetyl-CoA. 2 Acetyl-CoA <=> CoA + Acetoacetyl-CoA (R00238, EC 2.3.1.16). Catalysed by acetyl-CoA acyltransferase: fadI, fadA.
* 2-Phosphoglycolate <=> Glycolate. 2-Phosphoglycolate + H2O <=> Glycolate + Orthophosphate (R01334, EC 3.1.3.18). Catalysed by phosphoglycolate phosphatase: gph (GXP72_21100).
* Glycine <=> L-Serine. 5,10-Methylenetetrahydrofolate + Glycine + H2O <=> Tetrahydrofolate + L-Serine (R00945, EC 2.1.2.1). Catalysed by glycine hydroxymethyltransferase: GXP72_17225.
* Hydroxypyruvate <=> D-Glycerate. D-Glycerate + NAD+ <=> Hydroxypyruvate + NADH + H+ (R01388, EC 1.1.1.81). Catalysed by glyoxylate/hydroxypyruvate/2-ketogluconate reductase: ghrB (GXP72_01020); glyoxylate/hydroxypyruvate reductase: ghrA (GXP72_08410).
* Hydroxypyruvate <=> D-Glycerate. D-Glycerate + NADP+ <=> Hydroxypyruvate + NADPH + H+ (R01392, EC 1.1.1.79, 1.1.1.81). Catalysed by glyoxylate/hydroxypyruvate/2-ketogluconate reductase: ghrB; glyoxylate/hydroxypyruvate reductase: ghrA.
* Glycine <=> Ammonia. Glycine + Tetrahydrofolate + NAD+ <=> 5,10-Methylenetetrahydrofolate + Ammonia + CO2 + NADH + H+ (R01221, EC 1.4.1.27). Catalysed by glycine cleavage system P protein (glycine dehydrogenase): gcvP (GXP72_18800); dihydrolipoyl dehydrogenase: lpdA (GXP72_03810); glycine cleavage system T protein (aminomethyltransferase): gcvT (GXP72_18810); glycine cleavage system H protein: gcvH (GXP72_18805).
* 3,4-Dihydroxy-L-phenylalanine <=> 4,5-seco-Dopa. 3,4-Dihydroxy-L-phenylalanine + Oxygen <=> 4,5-seco-Dopa (R08836, EC 1.13.11.-). Catalysed by 4,5-DOPA dioxygenase extradiol: ygiD (GXP72_19405).
* D-Fructose 6-phosphate <=> D-Mannose 6-phosphate. D-Mannose 6-phosphate <=> D-Fructose 6-phosphate (R00772, EC 5.3.1.8). Catalysed by mannose-6-phosphate isomerase: manA (GXP72_09970).
* D-Mannose 6-phosphate <=> D-Mannose 1-phosphate (R01818, EC 5.4.2.8). Catalysed by phosphomannomutase: cpsG (GXP72_15145).
* D-Mannose 1-phosphate <=> GDP-mannose. GTP + D-Mannose 1-phosphate <=> Diphosphate + GDP-mannose (R00885, EC 2.7.7.13). Catalysed by mannose-1-phosphate guanylyltransferase: cpsB (GXP72_15150).
* Anthraniloyl-CoA <=> 2-Methylquinolin-4-ol. Anthraniloyl-CoA + 2 Malonyl-CoA <=> 2-Methylquinolin-4-ol + 3 CO2 + 3 CoA (R12049, EC 2.3.1.-). Catalysed by acyl carrier protein: GXP72_21370.
* Indoleglycerol phosphate <=> Indole. Indoleglycerol phosphate <=> Indole + D-Glyceraldehyde 3-phosphate (R02340, EC 4.2.1.20). Catalysed by tryptophan synthase alpha chain: trpA.
* L-Methionine <=> S-Adenosyl-L-methionine. Orthophosphate + Diphosphate + S-Adenosyl-L-methionine <=> ATP + L-Methionine + H2O (R00177, EC 2.5.1.6). Catalysed by S-adenosylmethionine synthetase: metK (GXP72_18935).
* L-Serine <=> O-Acetyl-L-serine. L-Serine + Acetyl-CoA <=> O-Acetyl-L-serine + CoA (R00586, EC 2.3.1.30). Catalysed by serine O-acetyltransferase: cysE (GXP72_00760).
* Prephenate <=> L-Arogenate. Oxaloacetate + L-Arogenate <=> L-Aspartate + Prephenate (R01731, EC 2.6.1.57). Catalysed by aromatic-amino-acid transaminase: tyrB.
* L-Arogenate <=> L-Phenylalanine. L-Arogenate <=> L-Phenylalanine + H2O + CO2 (R00691, EC 4.2.1.51). Catalysed by chorismate mutase / prephenate dehydratase: pheA.
* L-Glutamate + L-Cysteine => gamma-L-Glutamyl-L-cysteine. ATP + L-Glutamate + L-Cysteine <=> ADP + Orthophosphate + gamma-L-Glutamyl-L-cysteine (R00894, EC 6.3.2.2). Catalysed by glutamate---cysteine ligase: gshA (GXP72_17910).
* trans,trans-Farnesyl diphosphate <=> di-trans,poly-cis-Undecaprenyl diphosphate. trans,trans-Farnesyl diphosphate + 8 Isopentenyl diphosphate <=> di-trans,poly-cis-Undecaprenyl diphosphate + 8 Diphosphate (R06447, EC 2.5.1.31). Catalysed by undecaprenyl diphosphate synthase: ispU (GXP72_04110).
* trans,trans-Farnesyl diphosphate <=> all-trans-Octaprenyl diphosphate. trans,trans-Farnesyl diphosphate + 5 Isopentenyl diphosphate <=> all-trans-Octaprenyl diphosphate + 5 Diphosphate (R09248, EC 2.5.1.90). Catalysed by octaprenyl-diphosphate synthase: ispB (GXP72_20235).
* Acyl-carrier protein + Malonyl-CoA <=> Malonyl-[acyl-carrier protein]. Malonyl-CoA + Acyl-carrier protein <=> CoA + Malonyl-[acyl-carrier protein] (R01626, EC 2.3.1.39). Catalysed by [acyl-carrier-protein] S-malonyltransferase: fabD (GXP72_08720).
* Acetyl-CoA <=> Malonyl-CoA. ATP + Acetyl-CoA + HCO3- <=> ADP + Orthophosphate + Malonyl-CoA (R00742, EC 6.4.1.2). Catalysed by acetyl-CoA carboxylase, biotin carboxylase subunit: accC (GXP72_20570); acetyl-CoA carboxylase carboxyl transferase subunit beta: accD (GXP72_16140); acetyl-CoA carboxylase biotin carboxyl carrier protein: accB (GXP72_20565).
* Acetate <=> Acetyl-CoA. ATP + Acetate + CoA <=> AMP + Diphosphate + Acetyl-CoA (R00235, EC 6.2.1.1). Catalysed by acetyl-CoA synthetase: acs (GXP72_01735).
* Propanoyl-CoA + Acetyl-CoA <=> 2-Methylacetoacetyl-CoA. Propanoyl-CoA + Acetyl-CoA <=> CoA + 2-Methylacetoacetyl-CoA (R00927, EC 2.3.1.16). Catalysed by acetyl-CoA acyltransferase: fadI, fadA.
* cis-beta-D-Glucosyl-2-hydroxycinnamate <=> cis-2-Hydroxycinnamate. cis-beta-D-Glucosyl-2-hydroxycinnamate + H2O <=> cis-2-Hydroxycinnamate + D-Glucose (R04998, EC 3.2.1.21). Catalysed by beta-glucosidase: bglX (GXP72_15465).
* Acetaldehyde <=> Acetate. Acetaldehyde + NADP+ + H2O <=> Acetate + NADPH + H+ (R00711, EC 1.2.1.-). Catalysed by aldehyde dehydrogenase: aldB (GXP72_00835).
* Malonyl-CoA <=> Dodecanoyl-[acyl-carrier protein]. Malonyl-CoA + Acetyl-CoA <=> Dodecanoyl-[acyl-carrier protein] (R11671). Catalysed by 3-oxoacyl-[acyl-carrier protein] reductase: fabG (GXP72_08725); enoyl-[acyl-carrier protein] reductase I: fabI (GXP72_12920); [acyl-carrier-protein] S-malonyltransferase: fabD.
* L-Aspartate <=> Oxaloacetate. L-Aspartate + 2-Oxoglutarate <=> Oxaloacetate + L-Glutamate (R00355, EC 2.6.1.1). Catalysed by aspartate aminotransferase: aspC.
* Oxaloacetate <=> Phosphoenolpyruvate. ATP + Oxaloacetate <=> ADP + Phosphoenolpyruvate + CO2 (R00341, EC 4.1.1.49). Catalysed by phosphoenolpyruvate carboxykinase (ATP): pckA (GXP72_21185).
* Pyruvate <=> Phosphoenolpyruvate. ATP + Pyruvate + H2O <=> AMP + Phosphoenolpyruvate + Orthophosphate (R00199, EC 2.7.9.2). Catalysed by pyruvate, water dikinase: ppsA (GXP72_09460).
* Pyruvate <=> Phosphoenolpyruvate. ATP + Pyruvate <=> ADP + Phosphoenolpyruvate (R00200, EC 2.7.1.40). Catalysed by pyruvate kinase: pykF (GXP72_09625), pyk (GXP72_14205).
* Pyruvate <=> Acetyl-CoA. Pyruvate + CoA + NAD+ <=> Acetyl-CoA + CO2 + NADH + H+ (R00209, EC 1.2.1.104). Catalysed by pyruvate dehydrogenase E1 component: aceE (GXP72_03800); dihydrolipoyl dehydrogenase: lpdA; pyruvate dehydrogenase E2 component (dihydrolipoyllysine-residue acetyltransferase): aceF (GXP72_03805).
* Pyruvate <=> Acetyl-CoA. 2 Reduced ferredoxin + Acetyl-CoA + CO2 + 2 H+ <=> 2 Oxidized ferredoxin + Pyruvate + CoA (R01196, EC 1.2.7.1). Catalysed by pyruvate-ferredoxin/flavodoxin oxidoreductase: nifJ (GXP72_12335).
* Sinapyl alcohol <=> Syringyl lignin (R03919, EC 1.11.1.21). Catalysed by catalase-peroxidase: katG (GXP72_22185).
* Dopamine <=> 3,4-Dihydroxyphenylacetaldehyde. Dopamine + H2O + Oxygen <=> 3,4-Dihydroxyphenylacetaldehyde + Ammonia + Hydrogen peroxide (R04300, EC 1.4.3.21). Catalysed by primary-amine oxidase: tynA (GXP72_10585).
* L-Tyrosine <=> 3-(4-Hydroxyphenyl)pyruvate. L-Tyrosine + 2-Oxoglutarate <=> 3-(4-Hydroxyphenyl)pyruvate + L-Glutamate (R00734, EC 2.6.1.1, 2.6.1.57, 2.6.1.9). Catalysed by aspartate aminotransferase: aspC; histidinol-phosphate aminotransferase: hisC; aromatic-amino-acid transaminase: tyrB.
* Coniferyl alcohol <=> Guaiacyl lignin (R02596, EC 1.11.1.21). Catalysed by catalase-peroxidase: katG.
* 4-Coumaryl alcohol <=> p-Hydroxyphenyl lignin (R04007, EC 1.11.1.21). Catalysed by catalase-peroxidase: katG.
* Dimethylallyl diphosphate <=> tRNA containing 6-isopentenyladenosine. Dimethylallyl diphosphate + tRNA adenine <=> Diphosphate + tRNA containing 6-isopentenyladenosine (R01122, EC 2.5.1.75). Catalysed by tRNA dimethylallyltransferase: miaA (GXP72_02120).
* Dimethylallyl diphosphate <=> 1-Hydroxy-2-methyl-2-butenyl 4-diphosphate. Dimethylallyl diphosphate + 2 Oxidized ferredoxin + H2O <=> 1-Hydroxy-2-methyl-2-butenyl 4-diphosphate + 2 Reduced ferredoxin + 2 H+ (R08210, EC 1.17.7.4). Catalysed by 4-hydroxy-3-methylbut-2-en-1-yl diphosphate reductase: ispH.
* Isochorismate <=> (2S,3S)-2,3-Dihydro-2,3-dihydroxybenzoate. Isochorismate + H2O <=> (2S,3S)-2,3-Dihydro-2,3-dihydroxybenzoate + Pyruvate (R03037, EC 3.3.2.1). Catalysed by bifunctional isochorismate lyase / aryl carrier protein: GXP72_05905.
* (2S,3S)-2,3-Dihydro-2,3-dihydroxybenzoate <=> 2,3-Dihydroxybenzoate. (2S,3S)-2,3-Dihydro-2,3-dihydroxybenzoate + NAD+ <=> 2,3-Dihydroxybenzoate + NADH + H+ (R01505, EC 1.3.1.28). Catalysed by 2,3-dihydro-2,3-dihydroxybenzoate dehydrogenase: dhbA (GXP72_05910).
* 2,3-Dihydroxybenzoate <=> Enterochelin. 6 ATP + 3 2,3-Dihydroxybenzoate + 3 L-Serine <=> Enterochelin + 6 AMP + 6 Diphosphate (R07644, EC 6.3.2.14). Catalysed by bifunctional isochorismate lyase / aryl carrier protein: GXP72_05905.
* (S)-2-Acetolactate <=> (R)-Acetoin. (S)-2-Acetolactate <=> (R)-Acetoin + CO2 (R02948, EC 4.1.1.5). Catalysed by acetolactate decarboxylase: budA (GXP72_05745).
* Diacetyl <=> (S)-Acetoin. Diacetyl + NADH + H+ <=> (S)-Acetoin + NAD+ (R09078, EC 1.1.1.304). Catalysed by meso-butanediol dehydrogenase / (S,S)-butanediol dehydrogenase / diacetyl reductase: GXP72_05755.
* L-Valine <=> 3-Methyl-2-oxobutanoic acid. L-Valine + Pyruvate <=> 3-Methyl-2-oxobutanoic acid + L-Alanine (R01215, EC 2.6.1.66). Catalysed by valine--pyruvate aminotransferase: avtA (GXP72_00925); alanine-synthesizing transaminase: alaA (GXP72_15985).
* 2-Oxoglutarate <=> Succinyl-CoA. 2-Oxoglutarate + CoA + NAD+ <=> Succinyl-CoA + CO2 + NADH + H+ (R08549, EC 1.2.1.105). Catalysed by 2-oxoglutarate dehydrogenase E1 component: sucA (GXP72_06425); dihydrolipoyl dehydrogenase: lpdA; 2-oxoglutarate dehydrogenase E2 component (dihydrolipoamide succinyltransferase): odhB (GXP72_06430).
* L-Glutamate <=> 2-Oxoglutarate. 2 L-Glutamate + NADP+ <=> L-Glutamine + 2-Oxoglutarate + NADPH + H+ (R00114, EC 1.4.1.13). Catalysed by glutamate synthase (NADPH) large chain: gltB (GXP72_20400); glutamate synthase (NADPH) small chain: gltD (GXP72_20405).
* L-Glutamate <=> L-Glutamyl 5-phosphate. ATP + L-Glutamate <=> ADP + L-Glutamyl 5-phosphate (R00239, EC 2.7.2.11). Catalysed by glutamate 5-kinase: proB (GXP72_04430).
* L-Glutamate <=> N-Acetyl-L-glutamate. Acetyl-CoA + L-Glutamate <=> CoA + N-Acetyl-L-glutamate (R00259, EC 2.3.1.1). Catalysed by amino-acid N-acetyltransferase: argA (GXP72_18480).
* N-Acetyl-L-glutamate <=> N-Acetyl-L-glutamate 5-phosphate. ATP + N-Acetyl-L-glutamate <=> ADP + N-Acetyl-L-glutamate 5-phosphate (R02649, EC 2.7.2.8). Catalysed by acetylglutamate kinase: argB (GXP72_22150).
* Uroporphyrinogen I <=> Coproporphyrinogen I. Uroporphyrinogen I <=> Coproporphyrinogen I + 4 CO2 (R04972, EC 4.1.1.37). Catalysed by uroporphyrinogen decarboxylase: hemE.
* Heme <=> Heme O. Heme + H2O + trans,trans-Farnesyl diphosphate <=> Heme O + Diphosphate (R07411, EC 2.5.1.141). Catalysed by heme o synthase: cyoE (GXP72_04950).
* 3-Phospho-D-glycerate <=> 3-Phospho-D-glyceroyl phosphate. ATP + 3-Phospho-D-glycerate <=> ADP + 3-Phospho-D-glyceroyl phosphate (R01512, EC 2.7.2.3). Catalysed by phosphoglycerate kinase: pgk (GXP72_18885).
* L-Serine <=> Pyruvate. L-Serine <=> Pyruvate + Ammonia (R00220, EC 4.3.1.19). Catalysed by threonine dehydratase: tdcB (GXP72_19940), ilvA (GXP72_22060).
* L-Serine <=> O-Phospho-L-serine. O-Phospho-L-serine + H2O <=> L-Serine + Orthophosphate (R00582, EC 3.1.3.3). Catalysed by phosphoserine phosphatase: serB (GXP72_03235).
* O-Phospho-L-serine <=> 3-Phosphonooxypyruvate. O-Phospho-L-serine + 2-Oxoglutarate <=> 3-Phosphonooxypyruvate + L-Glutamate (R04173, EC 2.6.1.52). Catalysed by phosphoserine aminotransferase: serC (GXP72_07560).
* L-Serine <=> L-Cysteine. L-Serine + Hydrogen sulfide <=> L-Cysteine + H2O (R00891, EC 4.2.1.22). Catalysed by cystathionine beta-synthase: GXP72_09635.
* L-Serine <=> L-Cystathionine. L-Serine + L-Homocysteine <=> L-Cystathionine + H2O (R01290, EC 4.2.1.22). Catalysed by cystathionine beta-synthase: GXP72_09635.
* L-Cystathionine <=> L-Homocysteine. L-Cystathionine + H2O <=> L-Homocysteine + Ammonia + Pyruvate (R01286, EC 4.4.1.13). Catalysed by cysteine-S-conjugate beta-lyase: metC (GXP72_19260); cysteine-S-conjugate beta-lyase: GXP72_09935.
* L-Homocysteine <=> L-Methionine. 5-Methyltetrahydrofolate + L-Homocysteine <=> Tetrahydrofolate + L-Methionine (R00946, EC 2.1.1.13). Catalysed by 5-methyltetrahydrofolate--homocysteine methyltransferase: metH (GXP72_01315).
* 2-(2'-Methylthio)ethylmalic acid <=> 3-(2'-Methylthio)ethylmalic acid (R08620, EC 4.2.1.170). Catalysed by 3-isopropylmalate/(R)-2-methylmalate dehydratase large subunit: leuC.
* 2-Oxo-5-methylthiopentanoic acid <=> Homomethionine. 2-Oxo-5-methylthiopentanoic acid + L-Amino acid <=> Homomethionine + 2-Oxo acid (R08622, EC 2.6.1.-). Catalysed by branched-chain amino acid aminotransferase: ilvE.
* L-Homocysteine <=> L-Methionine. S-Methyl-L-methionine + L-Homocysteine <=> 2 L-Methionine (R11063, EC 2.1.1.10). Catalysed by homocysteine S-methyltransferase: mmuM (GXP72_04630).
* 2-Phospho-D-glycerate <=> Phosphoenolpyruvate. 2-Phospho-D-glycerate <=> Phosphoenolpyruvate + H2O (R00658, EC 4.2.1.11). Catalysed by enolase 1/2/3: eno (GXP72_18335).
* 2-Phospho-D-glycerate <=> 3-Phospho-D-glycerate (R01518, EC 5.4.2.11, 5.4.2.12). Catalysed by 2,3-bisphosphoglycerate-dependent phosphoglycerate mutase: gpmA (GXP72_06540); 2,3-bisphosphoglycerate-independent phosphoglycerate mutase: gpmM (GXP72_00735); 2,3-bisphosphoglycerate-dependent phosphoglycerate mutase: gpmB (GXP72_03280).
* Ammonia <=> L-Glutamine. L-Glutamine + H2O <=> L-Glutamate + Ammonia (R00256, EC 3.5.1.2, 6.3.5.5). Catalysed by glutaminase: glsA (GXP72_07950), glsB (GXP72_11375); carbamoyl-phosphate synthase large subunit: carB; carbamoyl-phosphate synthase small subunit: carA.
* L-Proline <=> (S)-1-Pyrroline-5-carboxylate. L-Proline + NAD+ <=> (S)-1-Pyrroline-5-carboxylate + NADH + H+ (R01248, EC 1.5.1.2). Catalysed by pyrroline-5-carboxylate reductase: proC (GXP72_04740).
* L-Proline <=> (S)-1-Pyrroline-5-carboxylate. L-Proline + NADP+ <=> (S)-1-Pyrroline-5-carboxylate + NADPH + H+ (R01251, EC 1.5.1.2). Catalysed by pyrroline-5-carboxylate reductase: proC.
* L-Proline <=> (S)-1-Pyrroline-5-carboxylate. L-Proline + Quinone <=> (S)-1-Pyrroline-5-carboxylate + Hydroquinone (R01253, EC 1.5.5.2). Catalysed by RHH-type transcriptional regulator, proline utilization regulon repressor / proline dehydrogenase / delta 1-pyrroline-5-carboxylate dehydrogenase: putA (GXP72_08340).
* ATP + Glycerol <=> ADP + sn-Glycerol 3-phosphate (R00847, EC 2.7.1.30). Catalysed by glycerol kinase: glpK (GXP72_22260).
* Links Glycerol and Glycerone. Glycerol + NAD+ <=> Glycerone + NADH + H+ (R01034, EC 1.1.1.6). Catalysed by glycerol dehydrogenase: GXP72_22180.
* ATP + Glycerone <=> ADP + Glycerone phosphate (R01011, EC 2.7.1.29). Catalysed by glycerone kinase: GXP72_20385.
* Phosphatidate <=> CDP-diacylglycerol. CDP-diacylglycerol + H2O <=> CMP + Phosphatidate (R01797, EC 3.6.1.26). Catalysed by CDP-diacylglycerol pyrophosphatase: GXP72_22295.
* CDP-diacylglycerol <=> Phosphatidylserine. CDP-diacylglycerol + L-Serine <=> CMP + Phosphatidylserine (R01800, EC 2.7.8.8). Catalysed by CDP-diacylglycerol---serine O-phosphatidyltransferase: pssA (GXP72_17400).
* Phosphatidylserine <=> Phosphatidylethanolamine. Phosphatidylserine <=> Phosphatidylethanolamine + CO2 (R02055, EC 4.1.1.65). Catalysed by phosphatidylserine decarboxylase: psd (GXP72_02075).
* Phosphatidate <=> CDP-diacylglycerol. CTP + Phosphatidate <=> Diphosphate + CDP-diacylglycerol (R01799, EC 2.7.7.41). Catalysed by phosphatidate cytidylyltransferase: cdsA (GXP72_04115).
* Phosphatidylcholine <=> (9Z,12Z,15Z)-Octadecatrienoic acid. Phosphatidylcholine + H2O <=> 1-Acyl-sn-glycero-3-phosphocholine + (9Z,12Z,15Z)-Octadecatrienoic acid (R07859, EC 3.1.1.4). Catalysed by phospholipase A1/A2: pldA (GXP72_21855).

Name of this pathway: Biosynthesis of secondary metabolites - Enterobacter sp. SES19
KEGG pathway ente01110
